One subsystem of allOutput (diCenzo-GC/S_meliloti_pSymA_swapping), a genome-scale metabolic model of an organism or community that the file does not name: 30 reactions and 64 genes.
The model file names no subsystems; reactions are grouped by the subsystem or pathway that their identifiers have in BiGG, VMH, KEGG or MetaCyc, so a group may be only a fragment of its pathway.

1. D-Glycerate:NADP+ 2-oxidoreductase, EC 1.1.1.26, 1.1.1.29, 1.1.1.81
   NAD + Glycerate <=> NADH + H+ + Hydroxypyruvate  (cytosol)
   Genes: Annotation_Ak83.CDS.14398 or Annotation_Ak83.CDS.14312 or Annotation_Ak83.CDS.13331 or Annotation_Ak83.CDS.10705

2. L-Serine:pyruvate aminotransferase, EC 2.6.1.51
   Pyruvate + L-Serine <=> Hydroxypyruvate + L-Alanine  (cytosol)
   Genes: Annotation_Ak83.CDS.8586 and Annotation_Ak83.CDS.8586

3. D-Glycerate:NADP+ 2-oxidoreductase, EC 1.1.1.26, 1.1.1.29, 1.1.1.81
   NAD + Glycerate <=> NADH + H+ + Hydroxypyruvate  (cytosol)
   Genes: Annotation_Ak83.CDS.14095 or Annotation_Ak83.CDS.9830 or Annotation_Ak83.CDS.8537

4. D-Glycerate:NADP+ 2-oxidoreductase, EC 1.1.1.79, 1.1.1.81
   NADP + Glycerate <=> NADPH + H+ + Hydroxypyruvate  (cytosol)
   Genes: Annotation_Ak83.CDS.14398 or Annotation_Ak83.CDS.14312 or Annotation_Ak83.CDS.13331 or Annotation_Ak83.CDS.10705

5. ATP:L-aspartate 4-phosphotransferase, EC 2.7.2.4
   H+ + ATP + L-Aspartate <=> ADP + 4-Phospho-L-aspartate  (cytosol)
   Genes: Annotation_Ak83.CDS.13475 or (Annotation_Ak83.CDS.139 or Annotation_Ak83.CDS.7693 or Annotation_Ak83.CDS.8998 or Annotation_Ak83.CDS.9058 or Annotation_Ak83.CDS.1564)

6. L-Aspartate-4-semialdehyde:NADP+ oxidoreductase (phosphorylating), EC 1.2.1.11
   NADPH + 4-Phospho-L-aspartate => NADP + Phosphate + L-Aspartate4-semialdehyde  (cytosol)
   Genes: Annotation_Ak83.CDS.14117 or (Annotation_Ak83.CDS.7692 or Annotation_Ak83.CDS.8999 or Annotation_Ak83.CDS.9059)

7. L-Homoserine:NAD+ oxidoreductase, EC 1.1.1.3
   NAD + L-Homoserine <=> NADH + H+ + L-Aspartate4-semialdehyde  (cytosol)
   Genes: Annotation_Ak83.CDS.12445

8. L-Homoserine:NADP+ oxidoreductase, EC 1.1.1.3
   NADP + L-Homoserine <=> NADPH + H+ + L-Aspartate4-semialdehyde  (cytosol)
   Genes: Annotation_Ak83.CDS.12445

9. L-O-Phosphoserine phosphohydrolase, EC 3.1.3.3
   H2O + phosphoserine => H+ + Phosphate + L-Serine  (cytosol)
   Genes: Annotation_Ak83.CDS.12906

10. L-serine ammonia-lyase, EC 4.2.1.13, 4.3.1.17, 4.3.1.19
   L-Serine => Pyruvate + NH3  (cytosol)
   Genes: Annotation_Ak83.CDS.12021

11. 5,10-Methylenetetrahydrofolate:glycine hydroxymethyltransferase, EC 2.1.2.1
   5-10-Methylenetetrahydrofolate + H2O + Glycine <=> Tetrahydrofolate + L-Serine  (cytosol)
   Genes: (Annotation_Ak83.CDS.11821) or (Annotation_Ak83.CDS.7595 or Annotation_Ak83.CDS.17 or Annotation_Ak83.CDS.7623)

12. L-Serine hydro-lyase (adding indoleglycerol-phosphate), EC 4.2.1.20
   L-Serine + Indoleglycerol phosphate => H2O + Glyceraldehyde3-phosphate + L-Tryptophan  (cytosol)
   Genes: Annotation_Ak83.CDS.14170 and Annotation_Ak83.CDS.14169

13. S-aminomethyldihydrolipoylprotein:(6S)-tetrahydrofolate, EC 2.1.2.10
   Tetrahydrofolate + S-Aminomethyldihydrolipoylprotein => 5-10-Methylenetetrahydrofolate + NH3 + Dihydrolipolprotein  (cytosol)
   Genes: Annotation_Ak83.CDS.12169 and Annotation_Ak83.CDS.12170

14. dihydrolipoylprotein:NAD+ oxidoreductase, EC 1.8.1.4
   NAD + Dihydrolipolprotein <=> NADH + H+ + Lipoylprotein  (cytosol)
   Genes: Annotation_Ak83.CDS.12169 and Annotation_Ak83.CDS.12168

15. glycine:lipoylprotein oxidoreductase (decarboxylating and, EC 1.4.4.2
   H+ + Glycine + Lipoylprotein => CO2 + S-Aminomethyldihydrolipoylprotein  (cytosol)
   Genes: Annotation_Ak83.CDS.12168

16. Sarcosine:oxygen oxidoreductase (demethylating), EC 1.5.3.1
   H2O + O2 + Sarcosine => H2O2 + Formaldehyde + Glycine  (cytosol)
   Genes: Annotation_Ak83.CDS.13715 and Annotation_Ak83.CDS.13717

17. Aminoacetic acid:oxygen oxidoreductase (deaminating), EC 1.4.3.19, 1.4.3.2, 1.4.3.3
   H2O + O2 + Glycine => NH3 + H2O2 + Glyoxalate  (cytosol)
   Genes: (Annotation_Ak83.CDS.10026 or Annotation_Ak83.CDS.9694) or (Annotation_Ak83.CDS.8224 or Annotation_Ak83.CDS.8225)

18. Succinyl-CoA:glycine C-succinyl-transferase(decarboxylating), EC 2.3.1.29
   Acetyl-CoA + Glycine <=> CoA + L-2-Amino-acetoacetate  (cytosol)
   Genes: Annotation_Ak83.CDS.13169

19. L-Threonine:NAD+ oxidoreductase, EC 1.1.1.103
   NAD + L-Threonine <=> NADH + H+ + L-2-Amino-acetoacetate  (cytosol)
   Genes: Annotation_Ak83.CDS.13168

20. L-Threonine acetaldehyde-lyase, EC 4.1.2.5
   L-Threonine <=> Glycine + Acetaldehyde  (cytosol)
   Genes: Annotation_Ak83.CDS.13675

21. Succinyl-CoA:glycine C-succinyl-transferase(decarboxylating), EC 2.3.1.37
   H+ + Succinyl-CoA + Glycine => CoA + CO2 + 5-Aminolevulinate  (cytosol)
   Genes: Annotation_Ak83.CDS.13851 or (Annotation_Ak83.CDS.8823)

22. 3-Phospho-D-glycerate:NAD+ 2-oxidoreductase, EC 1.1.1.95
   NAD + 3-Phosphoglycerate <=> NADH + H+ + 3-Phosphonooxypyruvate  (cytosol)
   Genes: Annotation_Ak83.CDS.13728 or Annotation_Ak83.CDS.8793 or Annotation_Ak83.CDS.13023 or Annotation_Ak83.CDS.9534 or Annotation_Ak83.CDS.508 or Annotation_Ak83.CDS.13414 or Annotation_Ak83.CDS.14293 or Annotation_Ak83.CDS.13593 or Annotation_Ak83.CDS.8503

23. 3-Phosphoserine:2-oxoglutarate aminotransferase, EC 2.6.1.52
   2-Oxoglutarate + phosphoserine <=> L-Glutamate + 3-Phosphonooxypyruvate  (cytosol)
   Genes: Annotation_Ak83.CDS.13594

24. ATP:L-homoserine O-phosphotransferase, EC 2.7.1.39
   ATP + L-Homoserine <=> ADP + O-Phospho-L-homoserine  (cytosol)
   Genes: Annotation_Ak83.CDS.8744 or Annotation_Ak83.CDS.11438

25. O-Phospho-L-homoserine phospho-lyase (adding water), EC 4.2.3.1, 4.2.99.2
   H2O + O-Phospho-L-homoserine => H+ + Phosphate + L-Threonine  (cytosol)
   Genes: Annotation_Ak83.CDS.11446

26. L-threonine ammonia-lyase, EC 4.3.1.19
   L-Threonine => NH3 + 2-Oxobutyrate  (cytosol)
   Genes: (Annotation_Ak83.CDS.9229 or Annotation_Ak83.CDS.8813) or Annotation_Ak83.CDS.12346

27. choline dehydrogenase, EC 1.1.1.1
   NAD + Choline <=> NADH + H+ + Betaine aldehyde  (cytosol)
   Genes: Annotation_Ak83.CDS.8543 or Annotation_Ak83.CDS.13840 or Annotation_Ak83.CDS.11474 or Annotation_Ak83.CDS.14096

28. p-cumic alcohol:NAD+ oxidoreductase, EC 1.2.1.8
   NAD + H2O + Betaine aldehyde => NADH + 2 H+ + BET  (cytosol)
   Genes: Annotation_Ak83.CDS.8721 or Annotation_Ak83.CDS.11475

29. Trimethylaminoacetate:L-homosysteine S-methyltransferase, EC 2.1.1.5
   Homocysteine + BET => L-Methionine + Dimethylglycine  (cytosol)
   Genes: Annotation_Ak83.CDS.12754

30. p-Cumic alcohol:NADP+ oxidoreductase, EC 1.2.1.8
   NADP + H2O + Betaine aldehyde => NADPH + 2 H+ + BET  (cytosol)
   Genes: Annotation_Ak83.CDS.8721 or Annotation_Ak83.CDS.11475

Genes: Annotation_Ak83.CDS.14398, Annotation_Ak83.CDS.14312, Annotation_Ak83.CDS.13331, Annotation_Ak83.CDS.10705, Annotation_Ak83.CDS.12021, Annotation_Ak83.CDS.10026, Annotation_Ak83.CDS.9694, Annotation_Ak83.CDS.8224, Annotation_Ak83.CDS.8225, Annotation_Ak83.CDS.13169, Annotation_Ak83.CDS.13475, Annotation_Ak83.CDS.139, Annotation_Ak83.CDS.7693, Annotation_Ak83.CDS.8998, Annotation_Ak83.CDS.9058, Annotation_Ak83.CDS.1564, Annotation_Ak83.CDS.12906, Annotation_Ak83.CDS.8586, Annotation_Ak83.CDS.13715, Annotation_Ak83.CDS.13717, Annotation_Ak83.CDS.13675, Annotation_Ak83.CDS.13851, Annotation_Ak83.CDS.8823, Annotation_Ak83.CDS.11821, Annotation_Ak83.CDS.7595, Annotation_Ak83.CDS.17, Annotation_Ak83.CDS.7623, Annotation_Ak83.CDS.9229, Annotation_Ak83.CDS.8813, Annotation_Ak83.CDS.12346, Annotation_Ak83.CDS.14095, Annotation_Ak83.CDS.9830, Annotation_Ak83.CDS.8537, Annotation_Ak83.CDS.13168, Annotation_Ak83.CDS.11446, Annotation_Ak83.CDS.13728, Annotation_Ak83.CDS.8793, Annotation_Ak83.CDS.13023, Annotation_Ak83.CDS.9534, Annotation_Ak83.CDS.508, Annotation_Ak83.CDS.13414, Annotation_Ak83.CDS.14293, Annotation_Ak83.CDS.13593, Annotation_Ak83.CDS.8503, Annotation_Ak83.CDS.8744, Annotation_Ak83.CDS.11438, Annotation_Ak83.CDS.12445, Annotation_Ak83.CDS.14117, Annotation_Ak83.CDS.7692, Annotation_Ak83.CDS.8999, Annotation_Ak83.CDS.9059, Annotation_Ak83.CDS.8721, Annotation_Ak83.CDS.11475, Annotation_Ak83.CDS.14170, Annotation_Ak83.CDS.14169, Annotation_Ak83.CDS.12754, Annotation_Ak83.CDS.13594, Annotation_Ak83.CDS.12168, Annotation_Ak83.CDS.12169, Annotation_Ak83.CDS.12170, Annotation_Ak83.CDS.8543, Annotation_Ak83.CDS.13840, Annotation_Ak83.CDS.11474, Annotation_Ak83.CDS.14096

Subsystem: Glycine, serine and threonine metabolism